One subsystem of MCF-7 (SysBioChalmers/EnzymeConstrained_humanModels), a genome-scale metabolic model of Homo sapiens: 11 reactions and 10 genes.

1. HMR_7991
   H2O + O2 + spermidine -> 1,3-diaminopropane + 4-aminobutanal + H2O2  (cytosol)

2. (No1)
   1,3-diaminopropane [cytosol] + H2O [cytosol] + O2 [cytosol] + 9.50643e-09 prot_P19801 [extracellular] -> 3-amino-propanal [cytosol] + H2O2 [cytosol] + NH3 [cytosol]
   Genes: AOC1

3. (arm)
   3-amino-propanal + H2O + NADP+ -> pmet_HMR_4079  (cytosol)
   Genes: ALDH3A2 or ALDH1B1 or ALDH9A1 or ALDH7A1

4. (arm)
   3-amino-propanal + H2O + NAD+ -> pmet_HMR_7993  (cytosol)
   Genes: ALDH3A2 or ALDH1B1 or ALDH9A1 or ALDH7A1

5. (No1)
   4-aminobutanal [cytosol] + H2O [cytosol] + NAD+ [cytosol] + 7.93651e-05 prot_P49189 [extracellular] -> 4-aminobutyrate [cytosol] + H+ [cytosol] + NADH [cytosol]
   Genes: ALDH9A1

6. (arm)
   acrylyl-CoA + H2O -> pmet_HMR_4735  (mitochondria)
   Genes: HADHA or ECHS1

7. (reversible) (arm)
   3-hydroxypropionyl-CoA -> pmet_HMR_4735_REV  (mitochondria)
   Genes: HADHA or ECHS1

8. (No1)
   3-oxopropanoate [mitochondria] + glutamate [mitochondria] + 9.52381e-06 prot_P80404 [extracellular] -> AKG [mitochondria] + beta-alanine [mitochondria]
   Genes: ABAT

9. (reversible) (No1)
   AKG [mitochondria] + beta-alanine [mitochondria] + 9.52381e-06 prot_P80404 [extracellular] -> 3-oxopropanoate [mitochondria] + glutamate [mitochondria]
   Genes: ABAT

10. (No1)
   ATP [cytosol] + beta-alanine [cytosol] + histidine [cytosol] + 5.9577e-05 prot_A5YM72 [extracellular] -> AMP [cytosol] + carnosine [cytosol] + PPi [cytosol]
   Genes: CARNS1

11. (No1)
   carnosine [cytosol] + H2O [cytosol] + 4.48029e-06 prot_Q96KP4 [extracellular] -> beta-alanine [cytosol] + histidine [cytosol]
   Genes: CNDP2

Subsystem: beta-Alanine metabolism